Ether lipid metabolism in Tetrapisispora phaffii (strain ATCC 24235 / CBS 4417 / NBRC 1672 / NRRL Y-8282 / UCD 70-5)
Subsystem of Path2Models BMID000000142237, a genome-scale metabolic model of Tetrapisispora phaffii (strain ATCC 24235 / CBS 4417 / NBRC 1672 / NRRL Y-8282 / UCD 70-5). It holds 9 reactions and 7 genes.
The model assigns no subsystems; reactions are grouped by the KEGG pathway of their KEGG reaction, so a group may be only a fragment of its pathway. Arrows are two-way because the pipeline did not curate directions.

- H(+) + NADPH + O-alkylglycerone phosphate <-> NADP(+) + 1-alkyl-sn-glycerol 3-phosphate in the intracellular. R04360 (EC 1.1.1.101), encoded by AYR1.
- H(+) + 1-alkyl-sn-glycero-3-phosphocholine + acetate <-> 1-alkyl-2-acetyl-sn-glycero-3-phosphocholine + H2O in the intracellular. 1-Alkyl-2-acetyl-sn-glycero-3-phosphocholine acetohydrolase (EC 3.1.1.47), encoded by PAC1 or ALE1.
- 1-alkyl-sn-glycero-3-phosphocholine + acetyl-CoA(4-) <-> CoA + 1-alkyl-2-acetyl-sn-glycero-3-phosphocholine in the intracellular. Acetyl-CoA:1-alkyl-sn-glycero-3-phosphocholine 2-O-acetyltransferase (EC 2.3.1.67), encoded by ALE1 or PAC1.
- 1-alkyl-sn-glycero-3-phosphocholine + fatty acid anion <-> 2-acyl-1-alkyl-sn-glycero-3-phosphocholine + H2O in the intracellular. Plasmanylcholine 2-acylhydrolase (EC 3.1.1.4), encoded by TPHA0G00420 or TPHA0H01400.
- 1-alkyl-sn-glycero-3-phosphocholine + acyl-CoA <-> CoA + 2-acyl-1-alkyl-sn-glycero-3-phosphocholine in the intracellular. Acyl-CoA:1-alkyl-sn-glycero-3-phosphocholine O-acyltransferase (EC 2.3.1.23, 2.3.1.63), encoded by TPHA0G00420 or TPHA0H01400.
- H2O + 2-Acyl-1-alkyl-sn-glycero-3-phosphate <-> 2 H(+) + phosphate + 1-alkyl-2-acyl-sn-glycerol in the intracellular. 1-Alkyl-2-acyl-sn-glycero-3-phosphate phosphohydrolase (EC 3.1.3.4), encoded by PAH1.
- 1-(alk-1-enyl)-sn-glycero-3-phosphoethanolamine + fatty acid anion <-> 1-(alk-1-enyl)-2-acyl-sn-glycero-3-phosphoethanolamine + H2O in the intracellular. Plasmenylethanolamine 2-acylhydrolase (EC 3.1.1.4), encoded by TPHA0G00420 or TPHA0H01400.
- H(+) + 1-(alk-1-enyl)-2-acyl-sn-glycero-3-phosphoethanolamine + H2O <-> ethanolamine + 2-Acyl-1-(1-alkenyl)-sn-glycero-3-phosphate in the intracellular. R07385 (EC 3.1.4.4), encoded by SPO14.
- CoA + 1-(alk-1-enyl)-2-acyl-sn-glycero-3-phosphoethanolamine <-> acyl-CoA + 1-(alk-1-enyl)-sn-glycero-3-phosphoethanolamine in the intracellular. Acyl-CoA:1-alkenylglycerophosphoethanolamine O-acyltransferase (EC 2.3.1.121), encoded by TPHA0G00420 or TPHA0H01400.